AGORA2 Treponema denticola ATCC 33521: Transport, periplasmatic (part 2 of 2)
Organism: Treponema denticola ATCC 33521
276 reactions.

134. Glycyl-L-proline transport via ABC system, periplasmatic
   ATP [cytosol] + Glycylproline [periplasm] + H2O [cytosol] -> ADP [cytosol] + Glycylproline [cytosol] + H+ [cytosol] + phosphate [cytosol]

135. Glycyl-L-tyrosine diffusion extracellular to periplasm
   Glycyl-L-tyrosine [extracellular space] <-> Glycyl-L-tyrosine [periplasm]

136. Glycyl-L-tyrosine transport via ABC system, periplasmatic
   ATP [cytosol] + Glycyl-L-tyrosine [periplasm] + H2O [cytosol] -> ADP [cytosol] + Glycyl-L-tyrosine [cytosol] + H+ [cytosol] + phosphate [cytosol]

137. Glycine diffusion extracellular to periplasm
   Glycine [extracellular space] <-> Glycine [periplasm]

138. glycine transport in via proton symport, periplasmatic
   Glycine [periplasm] + H+ [periplasm] -> Glycine [cytosol] + H+ [cytosol]

139. glycine reversible transport via sodium symport, periplasmatic
   Glycine [periplasm] + Sodium [periplasm] <-> Glycine [cytosol] + Sodium [cytosol]

140. Nucleoside transport (GTP) irreversible, periplasmatic
   GTP [periplasm] -> GTP [cytosol]

141. Water diffusion extracellular to periplasm
   H2O [extracellular space] <-> H2O [periplasm]

142. H2O Transport via Diffusion, periplasmatic
   H2O [periplasm] <-> H2O [cytosol]

143. Hydrogen sulfide diffusion extracellular to periplasm
   Hydrogen sulfide [extracellular space] <-> Hydrogen sulfide [periplasm]

144. h2s transport (diffusion), periplasmatic
   Hydrogen sulfide [periplasm] <-> Hydrogen sulfide [cytosol]

145. Mercury (Hg+2) ABC transporter, periplasmatic
   ATP [cytosol] + H2O [cytosol] + Hg2+ [cytosol] -> ADP [cytosol] + H+ [cytosol] + Hg2+ [periplasm] + phosphate [cytosol]

146. Hg2+ diffusion extracellular to periplasm
   Hg2+ [extracellular space] <-> Hg2+ [periplasm]

147. L-histidine diffusion extracellular to periplasm
   L-histidine [extracellular space] <-> L-histidine [periplasm]

148. L-histidine reversible transport via proton symport, periplasmatic
   H+ [periplasm] + L-histidine [periplasm] <-> H+ [cytosol] + L-histidine [cytosol]

149. Hypoxanthine diffusion extracellular to periplasm
   Hypoxanthine [extracellular space] <-> Hypoxanthine [periplasm]

150. Hypoxanthine Transport, periplasmatic
   Hypoxanthine [periplasm] <-> Hypoxanthine [cytosol]

151. proton diffusion extracellular to periplasm
   H+ [extracellular space] <-> H+ [periplasm]

152. L-isoleucine diffusion extracellular to periplasm
   L-isoleucine [extracellular space] <-> L-isoleucine [periplasm]

153. L-isoleucine transport via ABC system, periplasmatic
   ATP [cytosol] + H2O [cytosol] + L-isoleucine [periplasm] -> ADP [cytosol] + H+ [cytosol] + L-isoleucine [cytosol] + phosphate [cytosol]

154. L-isoleucine reversible transport via proton symport, periplasmatic
   H+ [periplasm] + L-isoleucine [periplasm] <-> H+ [cytosol] + L-isoleucine [cytosol]

155. Indole diffusion extracellular to periplasm
   Indole [extracellular space] <-> Indole [periplasm]

156. Indole transport via proton symport, reversible, periplasmatic
   H+ [periplasm] + Indole [periplasm] <-> H+ [cytosol] + Indole [cytosol]

157. potassium diffusion extracellular to periplasm
   potassium [extracellular space] <-> potassium [periplasm]

158. potassium transport via uniport reversible (facilitated diffusion), periplasmatic
   potassium [periplasm] <-> potassium [cytosol]

159. potassium proton antiporter irreversible, periplasmatic
   H+ [periplasm] + potassium [cytosol] -> H+ [cytosol] + potassium [periplasm]

160. D-lactate diffusion extracellular to periplasm
   D-lactate [extracellular space] <-> D-lactate [periplasm]

161. D-Lactate Transport via Proton Symport, periplasmatic
   H+ [periplasm] + D-lactate [periplasm] <-> H+ [cytosol] + D-lactate [cytosol]

162. L-lactate diffusion extracellular to periplasm
   L-lactate [extracellular space] <-> L-lactate [periplasm]

163. L-lactate reversible transport via proton symport irreversible, periplasmatic
   H+ [periplasm] + L-lactate [periplasm] -> H+ [cytosol] + L-lactate [cytosol]

164. lanosterol diffusion extracellular to periplasm
   lanosterol [extracellular space] <-> lanosterol [periplasm]

165. Lanosterol transport, periplasmatic
   lanosterol [periplasm] <-> lanosterol [cytosol]

166. L-leucine diffusion extracellular to periplasm
   L-leucine [extracellular space] <-> L-leucine [periplasm]

167. L-leucine transport via ABC system, periplasmatic
   ATP [cytosol] + H2O [cytosol] + L-leucine [periplasm] -> ADP [cytosol] + H+ [cytosol] + L-leucine [cytosol] + phosphate [cytosol]

168. L-leucine reversible transport via proton symport, periplasmatic
   H+ [periplasm] + L-leucine [periplasm] <-> H+ [cytosol] + L-leucine [cytosol]

169. L-lysine diffusion extracellular to periplasm
   L-lysine [extracellular space] <-> L-lysine [periplasm]

170. L-lysine reversible transport via proton symport, periplasmatic
   H+ [periplasm] + L-lysine [periplasm] <-> H+ [cytosol] + L-lysine [cytosol]

171. Maltose diffusion extracellular to periplasm
   Maltose [extracellular space] <-> Maltose [periplasm]

172. maltose transport via PEP:Pyr PTS, periplasmatic
   Maltose [periplasm] + Phosphoenolpyruvate [cytosol] -> Maltose 6-phosphate [cytosol] + Pyruvate [cytosol]

173. D-Mannose diffusion extracellular to periplasm
   D-Mannose [extracellular space] <-> D-Mannose [periplasm]

174. D-mannose transport via PEP:Pyr PTS, periplasmatic
   D-Mannose [periplasm] + Phosphoenolpyruvate [cytosol] -> D-Mannose 6-phosphate [cytosol] + Pyruvate [cytosol]

175. Melibiose diffusion extracellular to periplasm
   Melibiose [extracellular space] <-> Melibiose [periplasm]

176. Melibiose transport in via symport, reversible, periplasmatic
   H+ [periplasm] + Melibiose [periplasm] <-> H+ [cytosol] + Melibiose [cytosol]

177. L-methionyl-L-alanine diffusion extracellular to periplasm
   L-methionyl-L-alanine [extracellular space] <-> L-methionyl-L-alanine [periplasm]

178. L-methionyl-L-alanine transport via ABC system, periplasmatic
   ATP [cytosol] + H2O [cytosol] + L-methionyl-L-alanine [periplasm] -> ADP [cytosol] + H+ [cytosol] + L-methionyl-L-alanine [cytosol] + phosphate [cytosol]

179. L-methionine diffusion extracellular to periplasm
   L-methionine [extracellular space] <-> L-methionine [periplasm]

180. L-methionine reversible transport via proton symport, periplasmatic
   H+ [periplasm] + L-methionine [periplasm] <-> H+ [cytosol] + L-methionine [cytosol]

181. magnesium diffusion extracellular to periplasm
   magnesium [extracellular space] <-> magnesium [periplasm]

182. magnesium transport via ABC system, periplasmatic
   ATP [cytosol] + H2O [cytosol] + magnesium [periplasm] -> ADP [cytosol] + H+ [cytosol] + magnesium [cytosol] + phosphate [cytosol]

183. magnesium transport in/out via permease (no H+), periplasmatic
   magnesium [cytosol] <-> magnesium [periplasm]

184. Menaquinone Secretion/ Uptake (Menaquinone 8), periplasmatic
   Menaquinone 8 [cytosol] <-> Menaquinone 8 [periplasm]

185. Menaquinone 8 diffusion extracellular to periplasm
   Menaquinone 8 [extracellular space] <-> Menaquinone 8 [periplasm]

186. Mn2+ diffusion extracellular to periplasm
   Mn2+ [extracellular space] <-> Mn2+ [periplasm]

187. manganese transport via ABC system, periplasmatic
   ATP [cytosol] + H2O [cytosol] + Mn2+ [periplasm] -> ADP [cytosol] + H+ [cytosol] + Mn2+ [cytosol] + phosphate [cytosol]

188. D-Mannitol diffusion extracellular to periplasm
   D-Mannitol [extracellular space] <-> D-Mannitol [periplasm]

189. mannitol transport via PEP:Pyr PTS, periplasmatic
   D-Mannitol [periplasm] + Phosphoenolpyruvate [cytosol] -> D-Mannitol 1-phosphate [cytosol] + Pyruvate [cytosol]

190. Menaquinone 7 diffusion extracellular to periplasm
   Menaquinone 7 [extracellular space] <-> Menaquinone 7 [periplasm]

191. Menaquinone secretion (menaquinone 7), periplasmatic
   Menaquinone 7 [periplasm] -> Menaquinone 7 [cytosol]

192. Nitrogen diffusion extracellular to periplasm
   Nitrogen [extracellular space] <-> Nitrogen [periplasm]

193. Nitrogen transport, diffusion, periplasmatic
   Nitrogen [periplasm] <-> Nitrogen [cytosol]

194. Sodium diffusion extracellular to periplasm
   Sodium [extracellular space] <-> Sodium [periplasm]

195. Nicotinic acid transport by proton symport reversible, periplasmatic
   H+ [cytosol] + Nicotinate [cytosol] <-> H+ [periplasm] + Nicotinate [periplasm]

196. Nicotinate diffusion extracellular to periplasm
   Nicotinate [extracellular space] <-> Nicotinate [periplasm]

197. Nicotinamide adenine dinucleotide phosphate diffusion extracellular to periplasm
   NADP+ [extracellular space] <-> NADP+ [periplasm]

198. NADP transporter, irreversible, periplasmatic
   NADP+ [periplasm] -> NADP+ [cytosol]

199. Sodium Proton Antiporter (H:Na Is 1:1), periplasmatic
   H+ [periplasm] + Sodium [cytosol] <-> H+ [cytosol] + Sodium [periplasm]

200. Nicotinamide transport by proton symport reversible, periplasmatic
   H+ [cytosol] + Nicotinamide [cytosol] <-> H+ [periplasm] + Nicotinamide [periplasm]

201. Nicotinamide diffusion extracellular to periplasm
   Nicotinamide [extracellular space] <-> Nicotinamide [periplasm]

202. Transport of Ammonium ion, periplasmatic
   Ammonium [periplasm] <-> Ammonium [cytosol]

203. Ammonium diffusion extracellular to periplasm
   Ammonium [extracellular space] <-> Ammonium [periplasm]

204. Nitrite diffusion extracellular to periplasm
   Nitrite [extracellular space] <-> Nitrite [periplasm]

205. nitrite transport in via proton symport, irreversible, periplasmatic
   H+ [periplasm] + Nitrite [periplasm] -> H+ [cytosol] + Nitrite [cytosol]

206. Nitrate diffusion extracellular to periplasm
   Nitrate [extracellular space] <-> Nitrate [periplasm]

207. nitrate transport via ABC system, periplasmatic, EC 3.6.3.26
   ATP [cytosol] + H2O [cytosol] + Nitrate [periplasm] -> ADP [cytosol] + H+ [cytosol] + Nitrate [cytosol] + phosphate [cytosol]

208. O2 transport in via diffusion, periplasmatic
   O2 [periplasm] -> O2 [cytosol]

209. O2 diffusion extracellular to periplasm
   O2 [extracellular space] <-> O2 [periplasm]

210. octadecenoate (n-C18:1) diffusion extracellular to periplasm
   octadecenoate (n-C18:1) [extracellular space] <-> octadecenoate (n-C18:1) [periplasm]

211. Fatty Acid Transport via Diffusion, periplasmatic
   octadecenoate (n-C18:1) [periplasm] <-> octadecenoate (n-C18:1) [cytosol]

212. Ornithine diffusion extracellular to periplasm
   Ornithine [extracellular space] <-> Ornithine [periplasm]

213. orntithine reversible transport in via proton symport, periplasmatic
   H+ [periplasm] + Ornithine [periplasm] <-> H+ [cytosol] + Ornithine [cytosol]

214. Lead diffusion extracellular to periplasm
   Lead [extracellular space] <-> Lead [periplasm]

215. Lead (Pb+2) ABC transporter, periplasmatic
   ATP [cytosol] + H2O [cytosol] + Lead [cytosol] -> ADP [cytosol] + H+ [cytosol] + Lead [periplasm] + phosphate [cytosol]

216. Protoheme diffusion extracellular to periplasm
   Protoheme [extracellular space] <-> Protoheme [periplasm]

217. Heme transport via ABC system, periplasmatic
   ATP [cytosol] + H2O [cytosol] + Protoheme [periplasm] -> ADP [cytosol] + H+ [cytosol] + Protoheme [cytosol] + phosphate [cytosol]

218. L-phenylalanine diffusion extracellular to periplasm
   L-phenylalanine [extracellular space] <-> L-phenylalanine [periplasm]

219. L-phenylalanine reversible transport via proton symport, periplasmatic
   H+ [periplasm] + L-phenylalanine [periplasm] <-> H+ [cytosol] + L-phenylalanine [cytosol]

220. Phosphate Transport In/Out via Three Na+ Symporter, periplasmatic
   3 Sodium [periplasm] + phosphate [periplasm] <-> 3 Sodium [cytosol] + phosphate [cytosol]

221. hydrogenphosphate diffusion extracellular to periplasm
   phosphate [extracellular space] <-> phosphate [periplasm]

222. (R)-Pantothenate diffusion extracellular to periplasm
   (R)-Pantothenate [extracellular space] <-> (R)-Pantothenate [periplasm]

223. Pantothenate transport via ECF transporter, periplasmatic
   ATP [cytosol] + H2O [cytosol] + (R)-Pantothenate [periplasm] -> ADP [cytosol] + H+ [cytosol] + phosphate [cytosol] + (R)-Pantothenate [cytosol]

224. Propanal diffusion extracellular to periplasm
   Propanal [extracellular space] <-> Propanal [periplasm]

225. Propanal transport in via proton symport, periplasmatic
   H+ [periplasm] + Propanal [periplasm] <-> H+ [cytosol] + Propanal [cytosol]

226. Propionate transport via proton symport reversible, periplasmatic
   H+ [cytosol] + Propionate [cytosol] <-> H+ [periplasm] + Propionate [periplasm]

227. propionate diffusion extracellular to periplasm
   Propionate [extracellular space] <-> Propionate [periplasm]

228. 1-Propanol diffusion extracellular to periplasm
   1-Propanol [extracellular space] <-> 1-Propanol [periplasm]

229. Propanol transport via proton symport, reversible, periplasmatic
   H+ [periplasm] + 1-Propanol [periplasm] <-> H+ [cytosol] + 1-Propanol [cytosol]

230. L-proline diffusion extracellular to periplasm
   L-proline [extracellular space] <-> L-proline [periplasm]

231. L-Proline Reversible Transport via Proton Symport, periplasmatic
   H+ [periplasm] + L-proline [periplasm] <-> H+ [cytosol] + L-proline [cytosol]

232. Putrescine diffusion extracellular to periplasm
   Putrescine [extracellular space] <-> Putrescine [periplasm]

233. putrescine transport in via proton symport, periplasmatic
   H+ [periplasm] + Putrescine [periplasm] -> H+ [cytosol] + Putrescine [cytosol]

234. Pyridoxal diffusion extracellular to periplasm
   Pyridoxal [extracellular space] <-> Pyridoxal [periplasm]

235. Pyridoxal transport via ECF transporter, periplasmatic
   ATP [cytosol] + H2O [cytosol] + Pyridoxal [periplasm] -> ADP [cytosol] + H+ [cytosol] + phosphate [cytosol] + Pyridoxal [cytosol]

236. pyruvate diffusion extracellular to periplasm
   Pyruvate [extracellular space] <-> Pyruvate [periplasm]

237. Ubiquinone-8 diffusion extracellular to periplasm
   Ubiquinone-8 [extracellular space] <-> Ubiquinone-8 [periplasm]

238. Riboflavin diffusion extracellular to periplasm
   Riboflavin [extracellular space] <-> Riboflavin [periplasm]

239. riboflavin transport in via proton symport reversible, periplasmatic
   H+ [periplasm] + Riboflavin [periplasm] <-> H+ [cytosol] + Riboflavin [cytosol]

240. Salicin diffusion extracellular to periplasm
   Salicin [extracellular space] <-> Salicin [periplasm]

241. salicin transport via PEP:Pyr PTS, periplasmatic
   Phosphoenolpyruvate [cytosol] + Salicin [periplasm] -> Pyruvate [cytosol] + Salicin 6-phosphate [cytosol]

242. D-glucitol diffusion extracellular to periplasm
   D-glucitol [extracellular space] <-> D-glucitol [periplasm]

243. D sorbitol transport via PEPPyr PTS, periplasmatic
   Phosphoenolpyruvate [cytosol] + D-glucitol [periplasm] -> Pyruvate [cytosol] + D-Sorbitol 6-phosphate [cytosol]

244. L-serine diffusion extracellular to periplasm
   L-serine [extracellular space] <-> L-serine [periplasm]

245. L-serine reversible transport via proton symport, periplasmatic
   H+ [periplasm] + L-serine [periplasm] <-> H+ [cytosol] + L-serine [cytosol]

246. sulfate diffusion extracellular to periplasm
   sulfate [extracellular space] <-> sulfate [periplasm]

247. sulfate transport in via proton symport, periplasmatic
   H+ [periplasm] + sulfate [periplasm] <-> H+ [cytosol] + sulfate [cytosol]

248. Spermidine diffusion extracellular to periplasm
   Spermidine [extracellular space] <-> Spermidine [periplasm]

249. spermidine transport via ABC system, periplasmatic, EC 3.6.3.31
   ATP [cytosol] + H2O [cytosol] + Spermidine [periplasm] -> ADP [cytosol] + H+ [cytosol] + phosphate [cytosol] + Spermidine [cytosol]

250. Succinate diffusion extracellular to periplasm
   Succinate [extracellular space] <-> Succinate [periplasm]

251. succinate transport via proton symport, periplasmatic
   H+ [periplasm] + Succinate [periplasm] <-> H+ [cytosol] + Succinate [cytosol]

252. Sucrose diffusion extracellular to periplasm
   Sucrose [extracellular space] <-> Sucrose [periplasm]

253. sucrose transport via PEP:Pyr PTS, periplasmatic
   Phosphoenolpyruvate [cytosol] + Sucrose [periplasm] -> Pyruvate [cytosol] + Sucrose 6-phosphate [cytosol]

254. Taurine diffusion extracellular to periplasm
   Taurine [extracellular space] <-> Taurine [periplasm]

255. taurine transport via ABC system, periplasmatic, EC 3.6.3.36
   ATP [cytosol] + H2O [cytosol] + Taurine [periplasm] -> ADP [cytosol] + H+ [cytosol] + phosphate [cytosol] + Taurine [cytosol]

256. Thiamin diffusion extracellular to periplasm
   Thiamin [extracellular space] <-> Thiamin [periplasm]

257. thiamine transport via ABC system, periplasmatic
   ATP [cytosol] + H2O [cytosol] + Thiamin [periplasm] -> ADP [cytosol] + H+ [cytosol] + phosphate [cytosol] + Thiamin [cytosol]

258. L-threonine diffusion extracellular to periplasm
   L-threonine [extracellular space] <-> L-threonine [periplasm]

259. L-threonine reversible transport via proton symport, periplasmatic
   H+ [periplasm] + L-threonine [periplasm] <-> H+ [cytosol] + L-threonine [cytosol]

260. Thymidine diffusion extracellular to periplasm
   Thymidine [extracellular space] <-> Thymidine [periplasm]

261. Thymidine Transport in via Proton Symport Reversible, periplasmatic
   H+ [periplasm] + Thymidine [periplasm] <-> H+ [cytosol] + Thymidine [cytosol]

262. Trehalose diffusion extracellular to periplasm
   Trehalose [extracellular space] <-> Trehalose [periplasm]

263. trehalose transport via PEP:Pyr PTS, periplasmatic, EC 2.7.1.69
   Phosphoenolpyruvate [cytosol] + Trehalose [periplasm] -> Pyruvate [cytosol] + alpha,alpha-Trehalose 6-phosphate [cytosol]

264. L-tryptophan diffusion extracellular to periplasm
   L-tryptophan [extracellular space] <-> L-tryptophan [periplasm]

265. L-tryptophan reversible transport via proton symport, periplasmatic
   H+ [periplasm] + L-tryptophan [periplasm] <-> H+ [cytosol] + L-tryptophan [cytosol]

266. L-tyrosine diffusion extracellular to periplasm
   L-tyrosine [extracellular space] <-> L-tyrosine [periplasm]

267. L-tyrosine reversible transport via proton symport, periplasmatic
   H+ [periplasm] + L-tyrosine [periplasm] <-> H+ [cytosol] + L-tyrosine [cytosol]

268. uracil diffusion extracellular to periplasm
   uracil [extracellular space] <-> uracil [periplasm]

269. uracil transport in via proton symport reversible, periplasmatic
   H+ [periplasm] + uracil [periplasm] <-> H+ [cytosol] + uracil [cytosol]

270. Urea diffusion extracellular to periplasm
   Urea [extracellular space] <-> Urea [periplasm]

271. L-valine diffusion extracellular to periplasm
   L-valine [extracellular space] <-> L-valine [periplasm]

272. L-valine transport via ABC system, periplasmatic
   ATP [cytosol] + H2O [cytosol] + L-valine [periplasm] -> ADP [cytosol] + H+ [cytosol] + phosphate [cytosol] + L-valine [cytosol]

273. L-valine reversible transport via proton symport, periplasmatic
   H+ [periplasm] + L-valine [periplasm] <-> H+ [cytosol] + L-valine [cytosol]

274. Zinc diffusion extracellular to periplasm
   Zinc [extracellular space] <-> Zinc [periplasm]

275. zinc transport via ABC system, periplasmatic, EC 3.6.3.5
   ATP [cytosol] + H2O [cytosol] + Zinc [periplasm] -> ADP [cytosol] + H+ [cytosol] + phosphate [cytosol] + Zinc [cytosol]

276. Diffusion, periplasmatic
   Pyridoxal 5-phosphate [periplasm] <-> Pyridoxal 5-phosphate [cytosol]